De Novo Triacylglycerol Biosynthesis TG(22:0/i-12:0/a-15:0) (SMP0036492, PW037394)

Organism: Homo sapiens
Category: Metabolic

Description:
A triglyceride (TG, triacylglycerol, TAG, or triacylglyceride) is an ester derived from glycerol and three fatty acids. Triglycerides are the main constituents of body fat in humans and other animals, as well as vegetable fat. They are also present in the blood to enable the bidirectional transference of adipose fat and blood glucose from the liver, and are a major component of human skin oils. (Wikipedia) De novo biosynthesis of triglycerides is also known as the phosphatidic acid pathway, and it is mainly associated with the liver and adipose tissue. All membrane-localized enzymes are coloured dark green in the image. First, dihydroxyacetone phosphate (or glycerone phosphate) from glycolysis is used by the cytosolic enzyme glycerol-3-phosphate dehydrogenase [NAD(+)] to synthesize sn-glycerol 3-phosphate. Second, the mitochondrial outer membrane enzyme glycerol-3-phosphate acyltransferase esterifies an acyl-group to the sn-1 position of sn-glycerol 3-phosphate to form 1-acyl-sn-glycerol 3-phosphate (lysophosphatidic acid or LPA). The next three steps are localized to the endoplasmic reticulum membrane. The enzyme 1-acyl-sn-glycerol-3-phosphate acyltransferase converts LPA into phosphatidic acid (1,2-diacyl-sn-glycerol 3-phosphate) by esterifying an acyl-group to the sn-2 position of the glycerol backbone. Next, magnesium-dependent phosphatidate phosphatase catalyzes the conversion of phosphatidic acid into diacylglycerol. Last, the enzyme diacylglycerol O-acyltransferase synthesizes triacylglycerol from diacylglycerol and a fatty acyl-CoA.

Proteins:
Glycerol-3-phosphate acyltransferase 1, mitochondrial (GPAM, Q9HCL2); Glycerol-3-phosphate dehydrogenase [NAD(+)], cytoplasmic (GPD1, P21695); 1-acyl-sn-glycerol-3-phosphate acyltransferase alpha (AGPAT1, Q99943); Diacylglycerol O-acyltransferase 1 (DGAT1, O75907); Phosphatidate phosphatase LPIN1 (LPIN1, Q14693)

Metabolites:
Anteisopentadecanoyl-CoA; Coenzyme A; DG(22:0/i-12:0/0:0); Dihydroxyacetone phosphate; Docosanoyl-CoA; Glycerol 3-phosphate; Hydrogen Ion; Isododecanoyl-CoA; LPA(22:0/0:0); NAD; NADH; PA(22:0/i-12:0); Phosphate; TG(22:0/i-12:0/a-15:0); Water

Reactions and transport:
1. NADH + Dihydroxyacetone phosphate + Hydrogen Ion => NAD + Glycerol 3-phosphate; catalysed by Glycerol-3-phosphate dehydrogenase [NAD(+)], cytoplasmic (GPD1)
2. Docosanoyl-CoA + Glycerol 3-phosphate => Coenzyme A + LPA(22:0/0:0); catalysed by Glycerol-3-phosphate acyltransferase 1, mitochondrial (GPAM)
3. Isododecanoyl-CoA + LPA(22:0/0:0) => Coenzyme A + PA(22:0/i-12:0); catalysed by 1-acyl-sn-glycerol-3-phosphate acyltransferase alpha (AGPAT1)
4. Water + PA(22:0/i-12:0) => DG(22:0/i-12:0/0:0) + Phosphate; catalysed by Phosphatidate phosphatase LPIN1 (LPIN1)
5. DG(22:0/i-12:0/0:0) + Anteisopentadecanoyl-CoA => Coenzyme A + TG(22:0/i-12:0/a-15:0); catalysed by Diacylglycerol O-acyltransferase 1 (DGAT1)

Linked pathways:
Glycolysis via Dihydroxyacetone phosphate

References:
PMID 18238778, PMID 21873652, PMID 16214399, PMID 8944226, PMID 24549054, PMID 7772607, PMID 14702039, PMID 17974005